model_EMatrix_LB_no_low (opencobra/cobratoolbox): Reactions with no subsystem (part 18 of 85)
Organism: an organism or community that the file does not name
12155 reactions.

2752. tl_elo_b1089_3_rib1
   168 EF-G.GTP + 9 EF-Tu.GTP.ala1-tRNA + 6 EF-Tu.GTP.ala2-tRNA + 21 EF-Tu.GTP.arg1-tRNA + 3 EF-Tu.GTP.asn1-tRNA + 9 EF-Tu.GTP.asp1-tRNA + 3 EF-Tu.GTP.gln1-tRNA + 3 EF-Tu.GTP.gln2-tRNA + 3 EF-Tu.GTP.glu1-tRNA + 12 EF-Tu.GTP.gly1-tRNA + 12 EF-Tu.GTP.hisR-tRNA + 6 EF-Tu.GTP.ile1-tRNA + 9 EF-Tu.GTP.leu1-tRNA + 18 EF-Tu.GTP.lys1-tRNA + 3 EF-Tu.GTP.met1-tRNA + 3 EF-Tu.GTP.proM-tRNA + 6 EF-Tu.GTP.ser1-tRNA + 6 EF-Tu.GTP.ser2-tRNA + 3 EF-Tu.GTP.serV-tRNA + 9 EF-Tu.GTP.thr1-tRNA + 6 EF-Tu.GTP.thr2-tRNA + 6 EF-Tu.GTP.tyr1-tRNA + 6 EF-Tu.GTP.val1-tRNA + 6 EF-Tu.GTP.val2-tRNA + 840 mg2 + rib_ini_b1089_3 -> rib_70_elo1_b1089_3_cplx

2753. tl_elo_b1089_3_rib2
   165 H2O + rib_70_elo1_b1089_3_cplx -> 165 EF-G.GDP + 165 EF-Tu.GDP + 9 ala1_tRNA + 6 ala2_tRNA + 21 arg1_tRNA + 3 asn1_tRNA + 9 asp1_tRNA + 3 fmet_tRNA + 3 gln1_tRNA + 3 gln2_tRNA + 3 glu1_tRNA + 12 gly1_tRNA + 330 H+ + 12 hisR_tRNA + 6 ile1_tRNA + 9 leu1_tRNA + 15 lys1_tRNA + 3 met1_tRNA + 840 mg2 + 330 Phosphate + 3 proM_tRNA + rib_70_elo2_b1089_3_cplx + 6 ser1_tRNA + 6 ser2_tRNA + 3 serV_tRNA + 9 thr1_tRNA + 6 thr2_tRNA + 6 tyr1_tRNA + 6 val1_tRNA + 6 val2_tRNA

2754. tl_elo_b1090_10_rib1
   3550 EF-G.GTP + 230 EF-Tu.GTP.ala1-tRNA + 140 EF-Tu.GTP.ala2-tRNA + 160 EF-Tu.GTP.arg1-tRNA + 20 EF-Tu.GTP.argW-tRNA + 40 EF-Tu.GTP.argX-tRNA + 130 EF-Tu.GTP.asn1-tRNA + 140 EF-Tu.GTP.asp1-tRNA + 40 EF-Tu.GTP.cysT-tRNA + 110 EF-Tu.GTP.gln1-tRNA + 80 EF-Tu.GTP.gln2-tRNA + 180 EF-Tu.GTP.glu1-tRNA + 190 EF-Tu.GTP.gly1-tRNA + 40 EF-Tu.GTP.glyT-tRNA + 70 EF-Tu.GTP.glyU-tRNA + 30 EF-Tu.GTP.hisR-tRNA + 150 EF-Tu.GTP.ile1-tRNA + 10 EF-Tu.GTP.ile2-tRNA + 210 EF-Tu.GTP.leu1-tRNA + 40 EF-Tu.GTP.leu2-tRNA + 120 EF-Tu.GTP.leuU-tRNA + 30 EF-Tu.GTP.leuW-tRNA + 120 EF-Tu.GTP.leuZ-tRNA + 170 EF-Tu.GTP.lys1-tRNA + 70 EF-Tu.GTP.met1-tRNA + 80 EF-Tu.GTP.phe1-tRNA + 10 EF-Tu.GTP.pro1-tRNA + 70 EF-Tu.GTP.pro2-tRNA + 30 EF-Tu.GTP.proL-tRNA + 30 EF-Tu.GTP.proM-tRNA + 20 EF-Tu.GTP.ser1-tRNA + 50 EF-Tu.GTP.ser2-tRNA + 40 EF-Tu.GTP.ser3-tRNA + 40 EF-Tu.GTP.serT-tRNA + 100 EF-Tu.GTP.serV-tRNA + 20 EF-Tu.GTP.thr1-tRNA + 30 EF-Tu.GTP.thr2-tRNA + 60 EF-Tu.GTP.thr3-tRNA + 70 EF-Tu.GTP.thrU-tRNA + 30 EF-Tu.GTP.trpT-tRNA + 40 EF-Tu.GTP.tyr1-tRNA + 180 EF-Tu.GTP.val1-tRNA + 80 EF-Tu.GTP.val2-tRNA + 50 EF-Tu.GTP.val3-tRNA + 17750 mg2 + rib_ini_b1090_10 -> rib_70_elo1_b1090_10_cplx

2755. tl_elo_b1090_10_rib2
   3540 H2O + rib_70_elo1_b1090_10_cplx -> 3540 EF-G.GDP + 3540 EF-Tu.GDP + 230 ala1_tRNA + 140 ala2_tRNA + 160 arg1_tRNA + 20 argW_tRNA + 30 argX_tRNA + 130 asn1_tRNA + 140 asp1_tRNA + 40 cysT_tRNA + 10 fmet_tRNA + 110 gln1_tRNA + 80 gln2_tRNA + 180 glu1_tRNA + 190 gly1_tRNA + 40 glyT_tRNA + 70 glyU_tRNA + 7080 H+ + 30 hisR_tRNA + 150 ile1_tRNA + 10 ile2_tRNA + 210 leu1_tRNA + 40 leu2_tRNA + 120 leuU_tRNA + 30 leuW_tRNA + 120 leuZ_tRNA + 170 lys1_tRNA + 70 met1_tRNA + 17750 mg2 + 80 phe1_tRNA + 7080 Phosphate + 10 pro1_tRNA + 70 pro2_tRNA + 30 proL_tRNA + 30 proM_tRNA + rib_70_elo2_b1090_10_cplx + 20 ser1_tRNA + 50 ser2_tRNA + 40 ser3_tRNA + 40 serT_tRNA + 100 serV_tRNA + 20 thr1_tRNA + 30 thr2_tRNA + 60 thr3_tRNA + 70 thrU_tRNA + 30 trpT_tRNA + 40 tyr1_tRNA + 180 val1_tRNA + 80 val2_tRNA + 50 val3_tRNA

2756. tl_elo_b1090_1_rib1
   355 EF-G.GTP + 23 EF-Tu.GTP.ala1-tRNA + 14 EF-Tu.GTP.ala2-tRNA + 16 EF-Tu.GTP.arg1-tRNA + 2 EF-Tu.GTP.argW-tRNA + 4 EF-Tu.GTP.argX-tRNA + 13 EF-Tu.GTP.asn1-tRNA + 14 EF-Tu.GTP.asp1-tRNA + 4 EF-Tu.GTP.cysT-tRNA + 11 EF-Tu.GTP.gln1-tRNA + 8 EF-Tu.GTP.gln2-tRNA + 18 EF-Tu.GTP.glu1-tRNA + 19 EF-Tu.GTP.gly1-tRNA + 4 EF-Tu.GTP.glyT-tRNA + 7 EF-Tu.GTP.glyU-tRNA + 3 EF-Tu.GTP.hisR-tRNA + 15 EF-Tu.GTP.ile1-tRNA + EF-Tu.GTP.ile2-tRNA + 21 EF-Tu.GTP.leu1-tRNA + 4 EF-Tu.GTP.leu2-tRNA + 12 EF-Tu.GTP.leuU-tRNA + 3 EF-Tu.GTP.leuW-tRNA + 12 EF-Tu.GTP.leuZ-tRNA + 17 EF-Tu.GTP.lys1-tRNA + 7 EF-Tu.GTP.met1-tRNA + 8 EF-Tu.GTP.phe1-tRNA + EF-Tu.GTP.pro1-tRNA + 7 EF-Tu.GTP.pro2-tRNA + 3 EF-Tu.GTP.proL-tRNA + 3 EF-Tu.GTP.proM-tRNA + 2 EF-Tu.GTP.ser1-tRNA + 5 EF-Tu.GTP.ser2-tRNA + 4 EF-Tu.GTP.ser3-tRNA + 4 EF-Tu.GTP.serT-tRNA + 10 EF-Tu.GTP.serV-tRNA + 2 EF-Tu.GTP.thr1-tRNA + 3 EF-Tu.GTP.thr2-tRNA + 6 EF-Tu.GTP.thr3-tRNA + 7 EF-Tu.GTP.thrU-tRNA + 3 EF-Tu.GTP.trpT-tRNA + 4 EF-Tu.GTP.tyr1-tRNA + 18 EF-Tu.GTP.val1-tRNA + 8 EF-Tu.GTP.val2-tRNA + 5 EF-Tu.GTP.val3-tRNA + 1775 mg2 + rib_ini_b1090_1 -> rib_70_elo1_b1090_1_cplx

2757. tl_elo_b1090_1_rib2
   354 H2O + rib_70_elo1_b1090_1_cplx -> 354 EF-G.GDP + 354 EF-Tu.GDP + 23 ala1_tRNA + 14 ala2_tRNA + 16 arg1_tRNA + 2 argW_tRNA + 3 argX_tRNA + 13 asn1_tRNA + 14 asp1_tRNA + 4 cysT_tRNA + fmet_tRNA + 11 gln1_tRNA + 8 gln2_tRNA + 18 glu1_tRNA + 19 gly1_tRNA + 4 glyT_tRNA + 7 glyU_tRNA + 708 H+ + 3 hisR_tRNA + 15 ile1_tRNA + ile2_tRNA + 21 leu1_tRNA + 4 leu2_tRNA + 12 leuU_tRNA + 3 leuW_tRNA + 12 leuZ_tRNA + 17 lys1_tRNA + 7 met1_tRNA + 1775 mg2 + 8 phe1_tRNA + 708 Phosphate + pro1_tRNA + 7 pro2_tRNA + 3 proL_tRNA + 3 proM_tRNA + rib_70_elo2_b1090_1_cplx + 2 ser1_tRNA + 5 ser2_tRNA + 4 ser3_tRNA + 4 serT_tRNA + 10 serV_tRNA + 2 thr1_tRNA + 3 thr2_tRNA + 6 thr3_tRNA + 7 thrU_tRNA + 3 trpT_tRNA + 4 tyr1_tRNA + 18 val1_tRNA + 8 val2_tRNA + 5 val3_tRNA

2758. tl_elo_b1090_20_rib1
   7100 EF-G.GTP + 460 EF-Tu.GTP.ala1-tRNA + 280 EF-Tu.GTP.ala2-tRNA + 320 EF-Tu.GTP.arg1-tRNA + 40 EF-Tu.GTP.argW-tRNA + 80 EF-Tu.GTP.argX-tRNA + 260 EF-Tu.GTP.asn1-tRNA + 280 EF-Tu.GTP.asp1-tRNA + 80 EF-Tu.GTP.cysT-tRNA + 220 EF-Tu.GTP.gln1-tRNA + 160 EF-Tu.GTP.gln2-tRNA + 360 EF-Tu.GTP.glu1-tRNA + 380 EF-Tu.GTP.gly1-tRNA + 80 EF-Tu.GTP.glyT-tRNA + 140 EF-Tu.GTP.glyU-tRNA + 60 EF-Tu.GTP.hisR-tRNA + 300 EF-Tu.GTP.ile1-tRNA + 20 EF-Tu.GTP.ile2-tRNA + 420 EF-Tu.GTP.leu1-tRNA + 80 EF-Tu.GTP.leu2-tRNA + 240 EF-Tu.GTP.leuU-tRNA + 60 EF-Tu.GTP.leuW-tRNA + 240 EF-Tu.GTP.leuZ-tRNA + 340 EF-Tu.GTP.lys1-tRNA + 140 EF-Tu.GTP.met1-tRNA + 160 EF-Tu.GTP.phe1-tRNA + 20 EF-Tu.GTP.pro1-tRNA + 140 EF-Tu.GTP.pro2-tRNA + 60 EF-Tu.GTP.proL-tRNA + 60 EF-Tu.GTP.proM-tRNA + 40 EF-Tu.GTP.ser1-tRNA + 100 EF-Tu.GTP.ser2-tRNA + 80 EF-Tu.GTP.ser3-tRNA + 80 EF-Tu.GTP.serT-tRNA + 200 EF-Tu.GTP.serV-tRNA + 40 EF-Tu.GTP.thr1-tRNA + 60 EF-Tu.GTP.thr2-tRNA + 120 EF-Tu.GTP.thr3-tRNA + 140 EF-Tu.GTP.thrU-tRNA + 60 EF-Tu.GTP.trpT-tRNA + 80 EF-Tu.GTP.tyr1-tRNA + 360 EF-Tu.GTP.val1-tRNA + 160 EF-Tu.GTP.val2-tRNA + 100 EF-Tu.GTP.val3-tRNA + 35500 mg2 + rib_ini_b1090_20 -> rib_70_elo1_b1090_20_cplx

2759. tl_elo_b1090_20_rib2
   7080 H2O + rib_70_elo1_b1090_20_cplx -> 7080 EF-G.GDP + 7080 EF-Tu.GDP + 460 ala1_tRNA + 280 ala2_tRNA + 320 arg1_tRNA + 40 argW_tRNA + 60 argX_tRNA + 260 asn1_tRNA + 280 asp1_tRNA + 80 cysT_tRNA + 20 fmet_tRNA + 220 gln1_tRNA + 160 gln2_tRNA + 360 glu1_tRNA + 380 gly1_tRNA + 80 glyT_tRNA + 140 glyU_tRNA + 14160 H+ + 60 hisR_tRNA + 300 ile1_tRNA + 20 ile2_tRNA + 420 leu1_tRNA + 80 leu2_tRNA + 240 leuU_tRNA + 60 leuW_tRNA + 240 leuZ_tRNA + 340 lys1_tRNA + 140 met1_tRNA + 35500 mg2 + 160 phe1_tRNA + 14160 Phosphate + 20 pro1_tRNA + 140 pro2_tRNA + 60 proL_tRNA + 60 proM_tRNA + rib_70_elo2_b1090_20_cplx + 40 ser1_tRNA + 100 ser2_tRNA + 80 ser3_tRNA + 80 serT_tRNA + 200 serV_tRNA + 40 thr1_tRNA + 60 thr2_tRNA + 120 thr3_tRNA + 140 thrU_tRNA + 60 trpT_tRNA + 80 tyr1_tRNA + 360 val1_tRNA + 160 val2_tRNA + 100 val3_tRNA

2760. tl_elo_b1091_18_rib1
   5688 EF-G.GTP + 612 EF-Tu.GTP.ala1-tRNA + 162 EF-Tu.GTP.ala2-tRNA + 234 EF-Tu.GTP.arg1-tRNA + 18 EF-Tu.GTP.argX-tRNA + 198 EF-Tu.GTP.asn1-tRNA + 342 EF-Tu.GTP.asp1-tRNA + 90 EF-Tu.GTP.cysT-tRNA + 72 EF-Tu.GTP.gln1-tRNA + 72 EF-Tu.GTP.gln2-tRNA + 306 EF-Tu.GTP.glu1-tRNA + 378 EF-Tu.GTP.gly1-tRNA + 36 EF-Tu.GTP.glyT-tRNA + 72 EF-Tu.GTP.glyU-tRNA + 144 EF-Tu.GTP.hisR-tRNA + 378 EF-Tu.GTP.ile1-tRNA + 324 EF-Tu.GTP.leu1-tRNA + 72 EF-Tu.GTP.leu2-tRNA + 54 EF-Tu.GTP.leuU-tRNA + 18 EF-Tu.GTP.leuZ-tRNA + 180 EF-Tu.GTP.lys1-tRNA + 126 EF-Tu.GTP.met1-tRNA + 162 EF-Tu.GTP.phe1-tRNA + 108 EF-Tu.GTP.pro1-tRNA + 18 EF-Tu.GTP.proL-tRNA + 72 EF-Tu.GTP.proM-tRNA + 54 EF-Tu.GTP.ser1-tRNA + 144 EF-Tu.GTP.ser2-tRNA + 36 EF-Tu.GTP.serT-tRNA + 108 EF-Tu.GTP.serV-tRNA + 180 EF-Tu.GTP.thr1-tRNA + 72 EF-Tu.GTP.thr2-tRNA + 162 EF-Tu.GTP.thr3-tRNA + 36 EF-Tu.GTP.thrU-tRNA + 54 EF-Tu.GTP.trpT-tRNA + 108 EF-Tu.GTP.tyr1-tRNA + 234 EF-Tu.GTP.val1-tRNA + 108 EF-Tu.GTP.val2-tRNA + 144 EF-Tu.GTP.val3-tRNA + 28440 mg2 + rib_ini_b1091_18 -> rib_70_elo1_b1091_18_cplx

2761. tl_elo_b1091_18_rib2
   5670 H2O + rib_70_elo1_b1091_18_cplx -> 5670 EF-G.GDP + 5670 EF-Tu.GDP + 612 ala1_tRNA + 162 ala2_tRNA + 234 arg1_tRNA + 18 argX_tRNA + 198 asn1_tRNA + 342 asp1_tRNA + 90 cysT_tRNA + 18 fmet_tRNA + 72 gln1_tRNA + 72 gln2_tRNA + 306 glu1_tRNA + 378 gly1_tRNA + 36 glyT_tRNA + 72 glyU_tRNA + 11340 H+ + 144 hisR_tRNA + 378 ile1_tRNA + 324 leu1_tRNA + 72 leu2_tRNA + 54 leuU_tRNA + 18 leuZ_tRNA + 180 lys1_tRNA + 126 met1_tRNA + 28440 mg2 + 144 phe1_tRNA + 11340 Phosphate + 108 pro1_tRNA + 18 proL_tRNA + 72 proM_tRNA + rib_70_elo2_b1091_18_cplx + 54 ser1_tRNA + 144 ser2_tRNA + 36 serT_tRNA + 108 serV_tRNA + 180 thr1_tRNA + 72 thr2_tRNA + 162 thr3_tRNA + 36 thrU_tRNA + 54 trpT_tRNA + 108 tyr1_tRNA + 234 val1_tRNA + 108 val2_tRNA + 144 val3_tRNA

2762. tl_elo_b1091_1_rib1
   316 EF-G.GTP + 34 EF-Tu.GTP.ala1-tRNA + 9 EF-Tu.GTP.ala2-tRNA + 13 EF-Tu.GTP.arg1-tRNA + EF-Tu.GTP.argX-tRNA + 11 EF-Tu.GTP.asn1-tRNA + 19 EF-Tu.GTP.asp1-tRNA + 5 EF-Tu.GTP.cysT-tRNA + 4 EF-Tu.GTP.gln1-tRNA + 4 EF-Tu.GTP.gln2-tRNA + 17 EF-Tu.GTP.glu1-tRNA + 21 EF-Tu.GTP.gly1-tRNA + 2 EF-Tu.GTP.glyT-tRNA + 4 EF-Tu.GTP.glyU-tRNA + 8 EF-Tu.GTP.hisR-tRNA + 21 EF-Tu.GTP.ile1-tRNA + 18 EF-Tu.GTP.leu1-tRNA + 4 EF-Tu.GTP.leu2-tRNA + 3 EF-Tu.GTP.leuU-tRNA + EF-Tu.GTP.leuZ-tRNA + 10 EF-Tu.GTP.lys1-tRNA + 7 EF-Tu.GTP.met1-tRNA + 9 EF-Tu.GTP.phe1-tRNA + 6 EF-Tu.GTP.pro1-tRNA + EF-Tu.GTP.proL-tRNA + 4 EF-Tu.GTP.proM-tRNA + 3 EF-Tu.GTP.ser1-tRNA + 8 EF-Tu.GTP.ser2-tRNA + 2 EF-Tu.GTP.serT-tRNA + 6 EF-Tu.GTP.serV-tRNA + 10 EF-Tu.GTP.thr1-tRNA + 4 EF-Tu.GTP.thr2-tRNA + 9 EF-Tu.GTP.thr3-tRNA + 2 EF-Tu.GTP.thrU-tRNA + 3 EF-Tu.GTP.trpT-tRNA + 6 EF-Tu.GTP.tyr1-tRNA + 13 EF-Tu.GTP.val1-tRNA + 6 EF-Tu.GTP.val2-tRNA + 8 EF-Tu.GTP.val3-tRNA + 1580 mg2 + rib_ini_b1091_1 -> rib_70_elo1_b1091_1_cplx

2763. tl_elo_b1091_1_rib2
   315 H2O + rib_70_elo1_b1091_1_cplx -> 315 EF-G.GDP + 315 EF-Tu.GDP + 34 ala1_tRNA + 9 ala2_tRNA + 13 arg1_tRNA + argX_tRNA + 11 asn1_tRNA + 19 asp1_tRNA + 5 cysT_tRNA + fmet_tRNA + 4 gln1_tRNA + 4 gln2_tRNA + 17 glu1_tRNA + 21 gly1_tRNA + 2 glyT_tRNA + 4 glyU_tRNA + 630 H+ + 8 hisR_tRNA + 21 ile1_tRNA + 18 leu1_tRNA + 4 leu2_tRNA + 3 leuU_tRNA + leuZ_tRNA + 10 lys1_tRNA + 7 met1_tRNA + 1580 mg2 + 8 phe1_tRNA + 630 Phosphate + 6 pro1_tRNA + proL_tRNA + 4 proM_tRNA + rib_70_elo2_b1091_1_cplx + 3 ser1_tRNA + 8 ser2_tRNA + 2 serT_tRNA + 6 serV_tRNA + 10 thr1_tRNA + 4 thr2_tRNA + 9 thr3_tRNA + 2 thrU_tRNA + 3 trpT_tRNA + 6 tyr1_tRNA + 13 val1_tRNA + 6 val2_tRNA + 8 val3_tRNA

2764. tl_elo_b1091_9_rib1
   2844 EF-G.GTP + 306 EF-Tu.GTP.ala1-tRNA + 81 EF-Tu.GTP.ala2-tRNA + 117 EF-Tu.GTP.arg1-tRNA + 9 EF-Tu.GTP.argX-tRNA + 99 EF-Tu.GTP.asn1-tRNA + 171 EF-Tu.GTP.asp1-tRNA + 45 EF-Tu.GTP.cysT-tRNA + 36 EF-Tu.GTP.gln1-tRNA + 36 EF-Tu.GTP.gln2-tRNA + 153 EF-Tu.GTP.glu1-tRNA + 189 EF-Tu.GTP.gly1-tRNA + 18 EF-Tu.GTP.glyT-tRNA + 36 EF-Tu.GTP.glyU-tRNA + 72 EF-Tu.GTP.hisR-tRNA + 189 EF-Tu.GTP.ile1-tRNA + 162 EF-Tu.GTP.leu1-tRNA + 36 EF-Tu.GTP.leu2-tRNA + 27 EF-Tu.GTP.leuU-tRNA + 9 EF-Tu.GTP.leuZ-tRNA + 90 EF-Tu.GTP.lys1-tRNA + 63 EF-Tu.GTP.met1-tRNA + 81 EF-Tu.GTP.phe1-tRNA + 54 EF-Tu.GTP.pro1-tRNA + 9 EF-Tu.GTP.proL-tRNA + 36 EF-Tu.GTP.proM-tRNA + 27 EF-Tu.GTP.ser1-tRNA + 72 EF-Tu.GTP.ser2-tRNA + 18 EF-Tu.GTP.serT-tRNA + 54 EF-Tu.GTP.serV-tRNA + 90 EF-Tu.GTP.thr1-tRNA + 36 EF-Tu.GTP.thr2-tRNA + 81 EF-Tu.GTP.thr3-tRNA + 18 EF-Tu.GTP.thrU-tRNA + 27 EF-Tu.GTP.trpT-tRNA + 54 EF-Tu.GTP.tyr1-tRNA + 117 EF-Tu.GTP.val1-tRNA + 54 EF-Tu.GTP.val2-tRNA + 72 EF-Tu.GTP.val3-tRNA + 14220 mg2 + rib_ini_b1091_9 -> rib_70_elo1_b1091_9_cplx

2765. tl_elo_b1091_9_rib2
   2835 H2O + rib_70_elo1_b1091_9_cplx -> 2835 EF-G.GDP + 2835 EF-Tu.GDP + 306 ala1_tRNA + 81 ala2_tRNA + 117 arg1_tRNA + 9 argX_tRNA + 99 asn1_tRNA + 171 asp1_tRNA + 45 cysT_tRNA + 9 fmet_tRNA + 36 gln1_tRNA + 36 gln2_tRNA + 153 glu1_tRNA + 189 gly1_tRNA + 18 glyT_tRNA + 36 glyU_tRNA + 5670 H+ + 72 hisR_tRNA + 189 ile1_tRNA + 162 leu1_tRNA + 36 leu2_tRNA + 27 leuU_tRNA + 9 leuZ_tRNA + 90 lys1_tRNA + 63 met1_tRNA + 14220 mg2 + 72 phe1_tRNA + 5670 Phosphate + 54 pro1_tRNA + 9 proL_tRNA + 36 proM_tRNA + rib_70_elo2_b1091_9_cplx + 27 ser1_tRNA + 72 ser2_tRNA + 18 serT_tRNA + 54 serV_tRNA + 90 thr1_tRNA + 36 thr2_tRNA + 81 thr3_tRNA + 18 thrU_tRNA + 27 trpT_tRNA + 54 tyr1_tRNA + 117 val1_tRNA + 54 val2_tRNA + 72 val3_tRNA

2766. tl_elo_b1092_18_rib1
   5544 EF-G.GTP + 846 EF-Tu.GTP.ala1-tRNA + 126 EF-Tu.GTP.ala2-tRNA + 144 EF-Tu.GTP.arg1-tRNA + 162 EF-Tu.GTP.asn1-tRNA + 198 EF-Tu.GTP.asp1-tRNA + 90 EF-Tu.GTP.cysT-tRNA + 198 EF-Tu.GTP.gln1-tRNA + 90 EF-Tu.GTP.gln2-tRNA + 378 EF-Tu.GTP.glu1-tRNA + 342 EF-Tu.GTP.gly1-tRNA + 54 EF-Tu.GTP.glyT-tRNA + 36 EF-Tu.GTP.glyU-tRNA + 72 EF-Tu.GTP.hisR-tRNA + 162 EF-Tu.GTP.ile1-tRNA + 324 EF-Tu.GTP.leu1-tRNA + 36 EF-Tu.GTP.leu2-tRNA + 72 EF-Tu.GTP.leuU-tRNA + 36 EF-Tu.GTP.leuZ-tRNA + 252 EF-Tu.GTP.lys1-tRNA + 180 EF-Tu.GTP.met1-tRNA + 144 EF-Tu.GTP.phe1-tRNA + 144 EF-Tu.GTP.pro1-tRNA + 72 EF-Tu.GTP.pro2-tRNA + 90 EF-Tu.GTP.proM-tRNA + 18 EF-Tu.GTP.ser1-tRNA + 144 EF-Tu.GTP.ser2-tRNA + 18 EF-Tu.GTP.ser3-tRNA + 18 EF-Tu.GTP.serT-tRNA + 54 EF-Tu.GTP.serV-tRNA + 126 EF-Tu.GTP.thr1-tRNA + 54 EF-Tu.GTP.thr2-tRNA + 90 EF-Tu.GTP.thr3-tRNA + 18 EF-Tu.GTP.thrU-tRNA + 72 EF-Tu.GTP.trpT-tRNA + 126 EF-Tu.GTP.tyr1-tRNA + 270 EF-Tu.GTP.val1-tRNA + 72 EF-Tu.GTP.val2-tRNA + 216 EF-Tu.GTP.val3-tRNA + 27720 mg2 + rib_ini_b1092_18 -> rib_70_elo1_b1092_18_cplx

2767. tl_elo_b1092_18_rib2
   5526 H2O + rib_70_elo1_b1092_18_cplx -> 5526 EF-G.GDP + 5526 EF-Tu.GDP + 846 ala1_tRNA + 126 ala2_tRNA + 144 arg1_tRNA + 162 asn1_tRNA + 198 asp1_tRNA + 90 cysT_tRNA + 18 fmet_tRNA + 198 gln1_tRNA + 90 gln2_tRNA + 378 glu1_tRNA + 342 gly1_tRNA + 54 glyT_tRNA + 36 glyU_tRNA + 11052 H+ + 72 hisR_tRNA + 162 ile1_tRNA + 324 leu1_tRNA + 36 leu2_tRNA + 54 leuU_tRNA + 36 leuZ_tRNA + 252 lys1_tRNA + 180 met1_tRNA + 27720 mg2 + 144 phe1_tRNA + 11052 Phosphate + 144 pro1_tRNA + 72 pro2_tRNA + 90 proM_tRNA + rib_70_elo2_b1092_18_cplx + 18 ser1_tRNA + 144 ser2_tRNA + 18 ser3_tRNA + 18 serT_tRNA + 54 serV_tRNA + 126 thr1_tRNA + 54 thr2_tRNA + 90 thr3_tRNA + 18 thrU_tRNA + 72 trpT_tRNA + 126 tyr1_tRNA + 270 val1_tRNA + 72 val2_tRNA + 216 val3_tRNA

2768. tl_elo_b1092_1_rib1
   308 EF-G.GTP + 47 EF-Tu.GTP.ala1-tRNA + 7 EF-Tu.GTP.ala2-tRNA + 8 EF-Tu.GTP.arg1-tRNA + 9 EF-Tu.GTP.asn1-tRNA + 11 EF-Tu.GTP.asp1-tRNA + 5 EF-Tu.GTP.cysT-tRNA + 11 EF-Tu.GTP.gln1-tRNA + 5 EF-Tu.GTP.gln2-tRNA + 21 EF-Tu.GTP.glu1-tRNA + 19 EF-Tu.GTP.gly1-tRNA + 3 EF-Tu.GTP.glyT-tRNA + 2 EF-Tu.GTP.glyU-tRNA + 4 EF-Tu.GTP.hisR-tRNA + 9 EF-Tu.GTP.ile1-tRNA + 18 EF-Tu.GTP.leu1-tRNA + 2 EF-Tu.GTP.leu2-tRNA + 4 EF-Tu.GTP.leuU-tRNA + 2 EF-Tu.GTP.leuZ-tRNA + 14 EF-Tu.GTP.lys1-tRNA + 10 EF-Tu.GTP.met1-tRNA + 8 EF-Tu.GTP.phe1-tRNA + 8 EF-Tu.GTP.pro1-tRNA + 4 EF-Tu.GTP.pro2-tRNA + 5 EF-Tu.GTP.proM-tRNA + EF-Tu.GTP.ser1-tRNA + 8 EF-Tu.GTP.ser2-tRNA + EF-Tu.GTP.ser3-tRNA + EF-Tu.GTP.serT-tRNA + 3 EF-Tu.GTP.serV-tRNA + 7 EF-Tu.GTP.thr1-tRNA + 3 EF-Tu.GTP.thr2-tRNA + 5 EF-Tu.GTP.thr3-tRNA + EF-Tu.GTP.thrU-tRNA + 4 EF-Tu.GTP.trpT-tRNA + 7 EF-Tu.GTP.tyr1-tRNA + 15 EF-Tu.GTP.val1-tRNA + 4 EF-Tu.GTP.val2-tRNA + 12 EF-Tu.GTP.val3-tRNA + 1540 mg2 + rib_ini_b1092_1 -> rib_70_elo1_b1092_1_cplx

2769. tl_elo_b1092_1_rib2
   307 H2O + rib_70_elo1_b1092_1_cplx -> 307 EF-G.GDP + 307 EF-Tu.GDP + 47 ala1_tRNA + 7 ala2_tRNA + 8 arg1_tRNA + 9 asn1_tRNA + 11 asp1_tRNA + 5 cysT_tRNA + fmet_tRNA + 11 gln1_tRNA + 5 gln2_tRNA + 21 glu1_tRNA + 19 gly1_tRNA + 3 glyT_tRNA + 2 glyU_tRNA + 614 H+ + 4 hisR_tRNA + 9 ile1_tRNA + 18 leu1_tRNA + 2 leu2_tRNA + 3 leuU_tRNA + 2 leuZ_tRNA + 14 lys1_tRNA + 10 met1_tRNA + 1540 mg2 + 8 phe1_tRNA + 614 Phosphate + 8 pro1_tRNA + 4 pro2_tRNA + 5 proM_tRNA + rib_70_elo2_b1092_1_cplx + ser1_tRNA + 8 ser2_tRNA + ser3_tRNA + serT_tRNA + 3 serV_tRNA + 7 thr1_tRNA + 3 thr2_tRNA + 5 thr3_tRNA + thrU_tRNA + 4 trpT_tRNA + 7 tyr1_tRNA + 15 val1_tRNA + 4 val2_tRNA + 12 val3_tRNA

2770. tl_elo_b1092_9_rib1
   2772 EF-G.GTP + 423 EF-Tu.GTP.ala1-tRNA + 63 EF-Tu.GTP.ala2-tRNA + 72 EF-Tu.GTP.arg1-tRNA + 81 EF-Tu.GTP.asn1-tRNA + 99 EF-Tu.GTP.asp1-tRNA + 45 EF-Tu.GTP.cysT-tRNA + 99 EF-Tu.GTP.gln1-tRNA + 45 EF-Tu.GTP.gln2-tRNA + 189 EF-Tu.GTP.glu1-tRNA + 171 EF-Tu.GTP.gly1-tRNA + 27 EF-Tu.GTP.glyT-tRNA + 18 EF-Tu.GTP.glyU-tRNA + 36 EF-Tu.GTP.hisR-tRNA + 81 EF-Tu.GTP.ile1-tRNA + 162 EF-Tu.GTP.leu1-tRNA + 18 EF-Tu.GTP.leu2-tRNA + 36 EF-Tu.GTP.leuU-tRNA + 18 EF-Tu.GTP.leuZ-tRNA + 126 EF-Tu.GTP.lys1-tRNA + 90 EF-Tu.GTP.met1-tRNA + 72 EF-Tu.GTP.phe1-tRNA + 72 EF-Tu.GTP.pro1-tRNA + 36 EF-Tu.GTP.pro2-tRNA + 45 EF-Tu.GTP.proM-tRNA + 9 EF-Tu.GTP.ser1-tRNA + 72 EF-Tu.GTP.ser2-tRNA + 9 EF-Tu.GTP.ser3-tRNA + 9 EF-Tu.GTP.serT-tRNA + 27 EF-Tu.GTP.serV-tRNA + 63 EF-Tu.GTP.thr1-tRNA + 27 EF-Tu.GTP.thr2-tRNA + 45 EF-Tu.GTP.thr3-tRNA + 9 EF-Tu.GTP.thrU-tRNA + 36 EF-Tu.GTP.trpT-tRNA + 63 EF-Tu.GTP.tyr1-tRNA + 135 EF-Tu.GTP.val1-tRNA + 36 EF-Tu.GTP.val2-tRNA + 108 EF-Tu.GTP.val3-tRNA + 13860 mg2 + rib_ini_b1092_9 -> rib_70_elo1_b1092_9_cplx

2771. tl_elo_b1092_9_rib2
   2763 H2O + rib_70_elo1_b1092_9_cplx -> 2763 EF-G.GDP + 2763 EF-Tu.GDP + 423 ala1_tRNA + 63 ala2_tRNA + 72 arg1_tRNA + 81 asn1_tRNA + 99 asp1_tRNA + 45 cysT_tRNA + 9 fmet_tRNA + 99 gln1_tRNA + 45 gln2_tRNA + 189 glu1_tRNA + 171 gly1_tRNA + 27 glyT_tRNA + 18 glyU_tRNA + 5526 H+ + 36 hisR_tRNA + 81 ile1_tRNA + 162 leu1_tRNA + 18 leu2_tRNA + 27 leuU_tRNA + 18 leuZ_tRNA + 126 lys1_tRNA + 90 met1_tRNA + 13860 mg2 + 72 phe1_tRNA + 5526 Phosphate + 72 pro1_tRNA + 36 pro2_tRNA + 45 proM_tRNA + rib_70_elo2_b1092_9_cplx + 9 ser1_tRNA + 72 ser2_tRNA + 9 ser3_tRNA + 9 serT_tRNA + 27 serV_tRNA + 63 thr1_tRNA + 27 thr2_tRNA + 45 thr3_tRNA + 9 thrU_tRNA + 36 trpT_tRNA + 63 tyr1_tRNA + 135 val1_tRNA + 36 val2_tRNA + 108 val3_tRNA

2772. tl_elo_b1093_14_rib1
   3402 EF-G.GTP + 420 EF-Tu.GTP.ala1-tRNA + 70 EF-Tu.GTP.ala2-tRNA + 210 EF-Tu.GTP.arg1-tRNA + 196 EF-Tu.GTP.asn1-tRNA + 140 EF-Tu.GTP.asp1-tRNA + 70 EF-Tu.GTP.gln1-tRNA + 210 EF-Tu.GTP.glu1-tRNA + 350 EF-Tu.GTP.gly1-tRNA + 42 EF-Tu.GTP.glyT-tRNA + 14 EF-Tu.GTP.glyU-tRNA + 28 EF-Tu.GTP.hisR-tRNA + 280 EF-Tu.GTP.ile1-tRNA + 140 EF-Tu.GTP.leu1-tRNA + 42 EF-Tu.GTP.leu2-tRNA + 42 EF-Tu.GTP.leuU-tRNA + 28 EF-Tu.GTP.leuZ-tRNA + 140 EF-Tu.GTP.lys1-tRNA + 140 EF-Tu.GTP.met1-tRNA + 84 EF-Tu.GTP.phe1-tRNA + 28 EF-Tu.GTP.pro1-tRNA + 14 EF-Tu.GTP.pro2-tRNA + 14 EF-Tu.GTP.ser1-tRNA + 56 EF-Tu.GTP.ser2-tRNA + 56 EF-Tu.GTP.serT-tRNA + 70 EF-Tu.GTP.serV-tRNA + 70 EF-Tu.GTP.thr1-tRNA + 70 EF-Tu.GTP.thr2-tRNA + 42 EF-Tu.GTP.thr3-tRNA + 14 EF-Tu.GTP.thrU-tRNA + 14 EF-Tu.GTP.trpT-tRNA + 56 EF-Tu.GTP.tyr1-tRNA + 98 EF-Tu.GTP.val1-tRNA + 28 EF-Tu.GTP.val2-tRNA + 126 EF-Tu.GTP.val3-tRNA + 17010 mg2 + rib_ini_b1093_14 -> rib_70_elo1_b1093_14_cplx

2773. tl_elo_b1093_14_rib2
   3388 H2O + rib_70_elo1_b1093_14_cplx -> 3388 EF-G.GDP + 3388 EF-Tu.GDP + 420 ala1_tRNA + 70 ala2_tRNA + 210 arg1_tRNA + 196 asn1_tRNA + 140 asp1_tRNA + 14 fmet_tRNA + 70 gln1_tRNA + 210 glu1_tRNA + 350 gly1_tRNA + 42 glyT_tRNA + 14 glyU_tRNA + 6776 H+ + 28 hisR_tRNA + 280 ile1_tRNA + 140 leu1_tRNA + 42 leu2_tRNA + 42 leuU_tRNA + 28 leuZ_tRNA + 140 lys1_tRNA + 140 met1_tRNA + 17010 mg2 + 84 phe1_tRNA + 6776 Phosphate + 28 pro1_tRNA + 14 pro2_tRNA + rib_70_elo2_b1093_14_cplx + 14 ser1_tRNA + 56 ser2_tRNA + 56 serT_tRNA + 70 serV_tRNA + 70 thr1_tRNA + 70 thr2_tRNA + 42 thr3_tRNA + 14 thrU_tRNA + 14 trpT_tRNA + 56 tyr1_tRNA + 98 val1_tRNA + 14 val2_tRNA + 126 val3_tRNA

2774. tl_elo_b1093_1_rib1
   243 EF-G.GTP + 30 EF-Tu.GTP.ala1-tRNA + 5 EF-Tu.GTP.ala2-tRNA + 15 EF-Tu.GTP.arg1-tRNA + 14 EF-Tu.GTP.asn1-tRNA + 10 EF-Tu.GTP.asp1-tRNA + 5 EF-Tu.GTP.gln1-tRNA + 15 EF-Tu.GTP.glu1-tRNA + 25 EF-Tu.GTP.gly1-tRNA + 3 EF-Tu.GTP.glyT-tRNA + EF-Tu.GTP.glyU-tRNA + 2 EF-Tu.GTP.hisR-tRNA + 20 EF-Tu.GTP.ile1-tRNA + 10 EF-Tu.GTP.leu1-tRNA + 3 EF-Tu.GTP.leu2-tRNA + 3 EF-Tu.GTP.leuU-tRNA + 2 EF-Tu.GTP.leuZ-tRNA + 10 EF-Tu.GTP.lys1-tRNA + 10 EF-Tu.GTP.met1-tRNA + 6 EF-Tu.GTP.phe1-tRNA + 2 EF-Tu.GTP.pro1-tRNA + EF-Tu.GTP.pro2-tRNA + EF-Tu.GTP.ser1-tRNA + 4 EF-Tu.GTP.ser2-tRNA + 4 EF-Tu.GTP.serT-tRNA + 5 EF-Tu.GTP.serV-tRNA + 5 EF-Tu.GTP.thr1-tRNA + 5 EF-Tu.GTP.thr2-tRNA + 3 EF-Tu.GTP.thr3-tRNA + EF-Tu.GTP.thrU-tRNA + EF-Tu.GTP.trpT-tRNA + 4 EF-Tu.GTP.tyr1-tRNA + 7 EF-Tu.GTP.val1-tRNA + 2 EF-Tu.GTP.val2-tRNA + 9 EF-Tu.GTP.val3-tRNA + 1215 mg2 + rib_ini_b1093_1 -> rib_70_elo1_b1093_1_cplx

2775. tl_elo_b1093_1_rib2
   242 H2O + rib_70_elo1_b1093_1_cplx -> 242 EF-G.GDP + 242 EF-Tu.GDP + 30 ala1_tRNA + 5 ala2_tRNA + 15 arg1_tRNA + 14 asn1_tRNA + 10 asp1_tRNA + fmet_tRNA + 5 gln1_tRNA + 15 glu1_tRNA + 25 gly1_tRNA + 3 glyT_tRNA + glyU_tRNA + 484 H+ + 2 hisR_tRNA + 20 ile1_tRNA + 10 leu1_tRNA + 3 leu2_tRNA + 3 leuU_tRNA + 2 leuZ_tRNA + 10 lys1_tRNA + 10 met1_tRNA + 1215 mg2 + 6 phe1_tRNA + 484 Phosphate + 2 pro1_tRNA + pro2_tRNA + rib_70_elo2_b1093_1_cplx + ser1_tRNA + 4 ser2_tRNA + 4 serT_tRNA + 5 serV_tRNA + 5 thr1_tRNA + 5 thr2_tRNA + 3 thr3_tRNA + thrU_tRNA + trpT_tRNA + 4 tyr1_tRNA + 7 val1_tRNA + val2_tRNA + 9 val3_tRNA

2776. tl_elo_b1093_7_rib1
   1701 EF-G.GTP + 210 EF-Tu.GTP.ala1-tRNA + 35 EF-Tu.GTP.ala2-tRNA + 105 EF-Tu.GTP.arg1-tRNA + 98 EF-Tu.GTP.asn1-tRNA + 70 EF-Tu.GTP.asp1-tRNA + 35 EF-Tu.GTP.gln1-tRNA + 105 EF-Tu.GTP.glu1-tRNA + 175 EF-Tu.GTP.gly1-tRNA + 21 EF-Tu.GTP.glyT-tRNA + 7 EF-Tu.GTP.glyU-tRNA + 14 EF-Tu.GTP.hisR-tRNA + 140 EF-Tu.GTP.ile1-tRNA + 70 EF-Tu.GTP.leu1-tRNA + 21 EF-Tu.GTP.leu2-tRNA + 21 EF-Tu.GTP.leuU-tRNA + 14 EF-Tu.GTP.leuZ-tRNA + 70 EF-Tu.GTP.lys1-tRNA + 70 EF-Tu.GTP.met1-tRNA + 42 EF-Tu.GTP.phe1-tRNA + 14 EF-Tu.GTP.pro1-tRNA + 7 EF-Tu.GTP.pro2-tRNA + 7 EF-Tu.GTP.ser1-tRNA + 28 EF-Tu.GTP.ser2-tRNA + 28 EF-Tu.GTP.serT-tRNA + 35 EF-Tu.GTP.serV-tRNA + 35 EF-Tu.GTP.thr1-tRNA + 35 EF-Tu.GTP.thr2-tRNA + 21 EF-Tu.GTP.thr3-tRNA + 7 EF-Tu.GTP.thrU-tRNA + 7 EF-Tu.GTP.trpT-tRNA + 28 EF-Tu.GTP.tyr1-tRNA + 49 EF-Tu.GTP.val1-tRNA + 14 EF-Tu.GTP.val2-tRNA + 63 EF-Tu.GTP.val3-tRNA + 8505 mg2 + rib_ini_b1093_7 -> rib_70_elo1_b1093_7_cplx

2777. tl_elo_b1093_7_rib2
   1694 H2O + rib_70_elo1_b1093_7_cplx -> 1694 EF-G.GDP + 1694 EF-Tu.GDP + 210 ala1_tRNA + 35 ala2_tRNA + 105 arg1_tRNA + 98 asn1_tRNA + 70 asp1_tRNA + 7 fmet_tRNA + 35 gln1_tRNA + 105 glu1_tRNA + 175 gly1_tRNA + 21 glyT_tRNA + 7 glyU_tRNA + 3388 H+ + 14 hisR_tRNA + 140 ile1_tRNA + 70 leu1_tRNA + 21 leu2_tRNA + 21 leuU_tRNA + 14 leuZ_tRNA + 70 lys1_tRNA + 70 met1_tRNA + 8505 mg2 + 42 phe1_tRNA + 3388 Phosphate + 14 pro1_tRNA + 7 pro2_tRNA + rib_70_elo2_b1093_7_cplx + 7 ser1_tRNA + 28 ser2_tRNA + 28 serT_tRNA + 35 serV_tRNA + 35 thr1_tRNA + 35 thr2_tRNA + 21 thr3_tRNA + 7 thrU_tRNA + 7 trpT_tRNA + 28 tyr1_tRNA + 49 val1_tRNA + 7 val2_tRNA + 63 val3_tRNA

2778. tl_elo_b1114_1_rib1
   1147 EF-G.GTP + 72 EF-Tu.GTP.ala1-tRNA + 37 EF-Tu.GTP.ala2-tRNA + 82 EF-Tu.GTP.arg1-tRNA + EF-Tu.GTP.argW-tRNA + 10 EF-Tu.GTP.argX-tRNA + 33 EF-Tu.GTP.asn1-tRNA + 69 EF-Tu.GTP.asp1-tRNA + 7 EF-Tu.GTP.cysT-tRNA + 41 EF-Tu.GTP.gln1-tRNA + 18 EF-Tu.GTP.gln2-tRNA + 93 EF-Tu.GTP.glu1-tRNA + 50 EF-Tu.GTP.gly1-tRNA + 6 EF-Tu.GTP.glyT-tRNA + 10 EF-Tu.GTP.glyU-tRNA + 34 EF-Tu.GTP.hisR-tRNA + 61 EF-Tu.GTP.ile1-tRNA + 86 EF-Tu.GTP.leu1-tRNA + 14 EF-Tu.GTP.leu2-tRNA + 30 EF-Tu.GTP.leuU-tRNA + 3 EF-Tu.GTP.leuW-tRNA + 7 EF-Tu.GTP.leuZ-tRNA + 43 EF-Tu.GTP.lys1-tRNA + 29 EF-Tu.GTP.met1-tRNA + 46 EF-Tu.GTP.phe1-tRNA + 30 EF-Tu.GTP.pro1-tRNA + 7 EF-Tu.GTP.pro2-tRNA + 6 EF-Tu.GTP.proL-tRNA + 13 EF-Tu.GTP.proM-tRNA + 3 EF-Tu.GTP.ser1-tRNA + EF-Tu.GTP.ser2-tRNA + 12 EF-Tu.GTP.ser3-tRNA + 5 EF-Tu.GTP.serT-tRNA + 26 EF-Tu.GTP.serV-tRNA + 21 EF-Tu.GTP.thr1-tRNA + 8 EF-Tu.GTP.thr2-tRNA + 21 EF-Tu.GTP.thr3-tRNA + 8 EF-Tu.GTP.thrU-tRNA + 10 EF-Tu.GTP.trpT-tRNA + 27 EF-Tu.GTP.tyr1-tRNA + 42 EF-Tu.GTP.val1-tRNA + 14 EF-Tu.GTP.val2-tRNA + 11 EF-Tu.GTP.val3-tRNA + 5735 mg2 + rib_ini_b1114_1 -> rib_70_elo1_b1114_1_cplx

2779. tl_elo_b1114_1_rib2
   1146 H2O + rib_70_elo1_b1114_1_cplx -> 1146 EF-G.GDP + 1146 EF-Tu.GDP + 71 ala1_tRNA + 37 ala2_tRNA + 82 arg1_tRNA + argW_tRNA + 10 argX_tRNA + 33 asn1_tRNA + 69 asp1_tRNA + 7 cysT_tRNA + fmet_tRNA + 41 gln1_tRNA + 18 gln2_tRNA + 93 glu1_tRNA + 50 gly1_tRNA + 6 glyT_tRNA + 10 glyU_tRNA + 2292 H+ + 34 hisR_tRNA + 61 ile1_tRNA + 86 leu1_tRNA + 14 leu2_tRNA + 30 leuU_tRNA + 3 leuW_tRNA + 7 leuZ_tRNA + 43 lys1_tRNA + 29 met1_tRNA + 5735 mg2 + 46 phe1_tRNA + 2292 Phosphate + 30 pro1_tRNA + 7 pro2_tRNA + 6 proL_tRNA + 13 proM_tRNA + rib_70_elo2_b1114_1_cplx + 3 ser1_tRNA + ser2_tRNA + 12 ser3_tRNA + 5 serT_tRNA + 26 serV_tRNA + 21 thr1_tRNA + 8 thr2_tRNA + 21 thr3_tRNA + 8 thrU_tRNA + 10 trpT_tRNA + 27 tyr1_tRNA + 42 val1_tRNA + 14 val2_tRNA + 11 val3_tRNA

2780. tl_elo_b1114_33_rib1
   37851 EF-G.GTP + 2376 EF-Tu.GTP.ala1-tRNA + 1221 EF-Tu.GTP.ala2-tRNA + 2706 EF-Tu.GTP.arg1-tRNA + 33 EF-Tu.GTP.argW-tRNA + 330 EF-Tu.GTP.argX-tRNA + 1089 EF-Tu.GTP.asn1-tRNA + 2277 EF-Tu.GTP.asp1-tRNA + 231 EF-Tu.GTP.cysT-tRNA + 1353 EF-Tu.GTP.gln1-tRNA + 594 EF-Tu.GTP.gln2-tRNA + 3069 EF-Tu.GTP.glu1-tRNA + 1650 EF-Tu.GTP.gly1-tRNA + 198 EF-Tu.GTP.glyT-tRNA + 330 EF-Tu.GTP.glyU-tRNA + 1122 EF-Tu.GTP.hisR-tRNA + 2013 EF-Tu.GTP.ile1-tRNA + 2838 EF-Tu.GTP.leu1-tRNA + 462 EF-Tu.GTP.leu2-tRNA + 990 EF-Tu.GTP.leuU-tRNA + 99 EF-Tu.GTP.leuW-tRNA + 231 EF-Tu.GTP.leuZ-tRNA + 1419 EF-Tu.GTP.lys1-tRNA + 957 EF-Tu.GTP.met1-tRNA + 1518 EF-Tu.GTP.phe1-tRNA + 990 EF-Tu.GTP.pro1-tRNA + 231 EF-Tu.GTP.pro2-tRNA + 198 EF-Tu.GTP.proL-tRNA + 429 EF-Tu.GTP.proM-tRNA + 99 EF-Tu.GTP.ser1-tRNA + 33 EF-Tu.GTP.ser2-tRNA + 396 EF-Tu.GTP.ser3-tRNA + 165 EF-Tu.GTP.serT-tRNA + 858 EF-Tu.GTP.serV-tRNA + 693 EF-Tu.GTP.thr1-tRNA + 264 EF-Tu.GTP.thr2-tRNA + 693 EF-Tu.GTP.thr3-tRNA + 264 EF-Tu.GTP.thrU-tRNA + 330 EF-Tu.GTP.trpT-tRNA + 891 EF-Tu.GTP.tyr1-tRNA + 1386 EF-Tu.GTP.val1-tRNA + 462 EF-Tu.GTP.val2-tRNA + 363 EF-Tu.GTP.val3-tRNA + 189255 mg2 + rib_ini_b1114_33 -> rib_70_elo1_b1114_33_cplx

2781. tl_elo_b1114_33_rib2
   37818 H2O + rib_70_elo1_b1114_33_cplx -> 37818 EF-G.GDP + 37818 EF-Tu.GDP + 2343 ala1_tRNA + 1221 ala2_tRNA + 2706 arg1_tRNA + 33 argW_tRNA + 330 argX_tRNA + 1089 asn1_tRNA + 2277 asp1_tRNA + 231 cysT_tRNA + 33 fmet_tRNA + 1353 gln1_tRNA + 594 gln2_tRNA + 3069 glu1_tRNA + 1650 gly1_tRNA + 198 glyT_tRNA + 330 glyU_tRNA + 75636 H+ + 1122 hisR_tRNA + 2013 ile1_tRNA + 2838 leu1_tRNA + 462 leu2_tRNA + 990 leuU_tRNA + 99 leuW_tRNA + 231 leuZ_tRNA + 1419 lys1_tRNA + 957 met1_tRNA + 189255 mg2 + 1518 phe1_tRNA + 75636 Phosphate + 990 pro1_tRNA + 231 pro2_tRNA + 198 proL_tRNA + 429 proM_tRNA + rib_70_elo2_b1114_33_cplx + 99 ser1_tRNA + 33 ser2_tRNA + 396 ser3_tRNA + 165 serT_tRNA + 858 serV_tRNA + 693 thr1_tRNA + 264 thr2_tRNA + 693 thr3_tRNA + 264 thrU_tRNA + 330 trpT_tRNA + 891 tyr1_tRNA + 1386 val1_tRNA + 462 val2_tRNA + 363 val3_tRNA

2782. tl_elo_b1114_67_rib1
   76849 EF-G.GTP + 4824 EF-Tu.GTP.ala1-tRNA + 2479 EF-Tu.GTP.ala2-tRNA + 5494 EF-Tu.GTP.arg1-tRNA + 67 EF-Tu.GTP.argW-tRNA + 670 EF-Tu.GTP.argX-tRNA + 2211 EF-Tu.GTP.asn1-tRNA + 4623 EF-Tu.GTP.asp1-tRNA + 469 EF-Tu.GTP.cysT-tRNA + 2747 EF-Tu.GTP.gln1-tRNA + 1206 EF-Tu.GTP.gln2-tRNA + 6231 EF-Tu.GTP.glu1-tRNA + 3350 EF-Tu.GTP.gly1-tRNA + 402 EF-Tu.GTP.glyT-tRNA + 670 EF-Tu.GTP.glyU-tRNA + 2278 EF-Tu.GTP.hisR-tRNA + 4087 EF-Tu.GTP.ile1-tRNA + 5762 EF-Tu.GTP.leu1-tRNA + 938 EF-Tu.GTP.leu2-tRNA + 2010 EF-Tu.GTP.leuU-tRNA + 201 EF-Tu.GTP.leuW-tRNA + 469 EF-Tu.GTP.leuZ-tRNA + 2881 EF-Tu.GTP.lys1-tRNA + 1943 EF-Tu.GTP.met1-tRNA + 3082 EF-Tu.GTP.phe1-tRNA + 2010 EF-Tu.GTP.pro1-tRNA + 469 EF-Tu.GTP.pro2-tRNA + 402 EF-Tu.GTP.proL-tRNA + 871 EF-Tu.GTP.proM-tRNA + 201 EF-Tu.GTP.ser1-tRNA + 67 EF-Tu.GTP.ser2-tRNA + 804 EF-Tu.GTP.ser3-tRNA + 335 EF-Tu.GTP.serT-tRNA + 1742 EF-Tu.GTP.serV-tRNA + 1407 EF-Tu.GTP.thr1-tRNA + 536 EF-Tu.GTP.thr2-tRNA + 1407 EF-Tu.GTP.thr3-tRNA + 536 EF-Tu.GTP.thrU-tRNA + 670 EF-Tu.GTP.trpT-tRNA + 1809 EF-Tu.GTP.tyr1-tRNA + 2814 EF-Tu.GTP.val1-tRNA + 938 EF-Tu.GTP.val2-tRNA + 737 EF-Tu.GTP.val3-tRNA + 384245 mg2 + rib_ini_b1114_67 -> rib_70_elo1_b1114_67_cplx

2783. tl_elo_b1114_67_rib2
   76782 H2O + rib_70_elo1_b1114_67_cplx -> 76782 EF-G.GDP + 76782 EF-Tu.GDP + 4757 ala1_tRNA + 2479 ala2_tRNA + 5494 arg1_tRNA + 67 argW_tRNA + 670 argX_tRNA + 2211 asn1_tRNA + 4623 asp1_tRNA + 469 cysT_tRNA + 67 fmet_tRNA + 2747 gln1_tRNA + 1206 gln2_tRNA + 6231 glu1_tRNA + 3350 gly1_tRNA + 402 glyT_tRNA + 670 glyU_tRNA + 153564 H+ + 2278 hisR_tRNA + 4087 ile1_tRNA + 5762 leu1_tRNA + 938 leu2_tRNA + 2010 leuU_tRNA + 201 leuW_tRNA + 469 leuZ_tRNA + 2881 lys1_tRNA + 1943 met1_tRNA + 384245 mg2 + 3082 phe1_tRNA + 153564 Phosphate + 2010 pro1_tRNA + 469 pro2_tRNA + 402 proL_tRNA + 871 proM_tRNA + rib_70_elo2_b1114_67_cplx + 201 ser1_tRNA + 67 ser2_tRNA + 804 ser3_tRNA + 335 serT_tRNA + 1742 serV_tRNA + 1407 thr1_tRNA + 536 thr2_tRNA + 1407 thr3_tRNA + 536 thrU_tRNA + 670 trpT_tRNA + 1809 tyr1_tRNA + 2814 val1_tRNA + 938 val2_tRNA + 737 val3_tRNA

2784. tl_elo_b1133_10_rib1
   3670 EF-G.GTP + 140 EF-Tu.GTP.ala1-tRNA + 140 EF-Tu.GTP.ala2-tRNA + 150 EF-Tu.GTP.arg1-tRNA + 20 EF-Tu.GTP.argX-tRNA + 90 EF-Tu.GTP.asn1-tRNA + 260 EF-Tu.GTP.asp1-tRNA + 70 EF-Tu.GTP.cysT-tRNA + 140 EF-Tu.GTP.gln1-tRNA + 40 EF-Tu.GTP.gln2-tRNA + 310 EF-Tu.GTP.glu1-tRNA + 320 EF-Tu.GTP.gly1-tRNA + 10 EF-Tu.GTP.glyT-tRNA + 20 EF-Tu.GTP.glyU-tRNA + 80 EF-Tu.GTP.hisR-tRNA + 200 EF-Tu.GTP.ile1-tRNA + 200 EF-Tu.GTP.leu1-tRNA + 30 EF-Tu.GTP.leu2-tRNA + 90 EF-Tu.GTP.leuU-tRNA + 10 EF-Tu.GTP.leuZ-tRNA + 220 EF-Tu.GTP.lys1-tRNA + 50 EF-Tu.GTP.met1-tRNA + 150 EF-Tu.GTP.phe1-tRNA + 120 EF-Tu.GTP.pro1-tRNA + 10 EF-Tu.GTP.pro2-tRNA + 10 EF-Tu.GTP.proM-tRNA + 30 EF-Tu.GTP.ser1-tRNA + 50 EF-Tu.GTP.ser2-tRNA + 50 EF-Tu.GTP.serV-tRNA + 120 EF-Tu.GTP.thr1-tRNA + 20 EF-Tu.GTP.thr2-tRNA + 40 EF-Tu.GTP.thr3-tRNA + 10 EF-Tu.GTP.thrU-tRNA + 50 EF-Tu.GTP.trpT-tRNA + 130 EF-Tu.GTP.tyr1-tRNA + 90 EF-Tu.GTP.val1-tRNA + 160 EF-Tu.GTP.val2-tRNA + 40 EF-Tu.GTP.val3-tRNA + 18350 mg2 + rib_ini_b1133_10 -> rib_70_elo1_b1133_10_cplx

2785. tl_elo_b1133_10_rib2
   3660 H2O + rib_70_elo1_b1133_10_cplx -> 3660 EF-G.GDP + 3660 EF-Tu.GDP + 140 ala1_tRNA + 140 ala2_tRNA + 150 arg1_tRNA + 20 argX_tRNA + 90 asn1_tRNA + 260 asp1_tRNA + 70 cysT_tRNA + 10 fmet_tRNA + 140 gln1_tRNA + 40 gln2_tRNA + 310 glu1_tRNA + 320 gly1_tRNA + 10 glyT_tRNA + 20 glyU_tRNA + 7320 H+ + 80 hisR_tRNA + 200 ile1_tRNA + 200 leu1_tRNA + 30 leu2_tRNA + 90 leuU_tRNA + 10 leuZ_tRNA + 220 lys1_tRNA + 50 met1_tRNA + 18350 mg2 + 150 phe1_tRNA + 7320 Phosphate + 120 pro1_tRNA + 10 pro2_tRNA + 10 proM_tRNA + rib_70_elo2_b1133_10_cplx + 30 ser1_tRNA + 50 ser2_tRNA + 50 serV_tRNA + 120 thr1_tRNA + 20 thr2_tRNA + 40 thr3_tRNA + 10 thrU_tRNA + 50 trpT_tRNA + 130 tyr1_tRNA + 90 val1_tRNA + 150 val2_tRNA + 40 val3_tRNA

2786. tl_elo_b1133_1_rib1
   367 EF-G.GTP + 14 EF-Tu.GTP.ala1-tRNA + 14 EF-Tu.GTP.ala2-tRNA + 15 EF-Tu.GTP.arg1-tRNA + 2 EF-Tu.GTP.argX-tRNA + 9 EF-Tu.GTP.asn1-tRNA + 26 EF-Tu.GTP.asp1-tRNA + 7 EF-Tu.GTP.cysT-tRNA + 14 EF-Tu.GTP.gln1-tRNA + 4 EF-Tu.GTP.gln2-tRNA + 31 EF-Tu.GTP.glu1-tRNA + 32 EF-Tu.GTP.gly1-tRNA + EF-Tu.GTP.glyT-tRNA + 2 EF-Tu.GTP.glyU-tRNA + 8 EF-Tu.GTP.hisR-tRNA + 20 EF-Tu.GTP.ile1-tRNA + 20 EF-Tu.GTP.leu1-tRNA + 3 EF-Tu.GTP.leu2-tRNA + 9 EF-Tu.GTP.leuU-tRNA + EF-Tu.GTP.leuZ-tRNA + 22 EF-Tu.GTP.lys1-tRNA + 5 EF-Tu.GTP.met1-tRNA + 15 EF-Tu.GTP.phe1-tRNA + 12 EF-Tu.GTP.pro1-tRNA + EF-Tu.GTP.pro2-tRNA + EF-Tu.GTP.proM-tRNA + 3 EF-Tu.GTP.ser1-tRNA + 5 EF-Tu.GTP.ser2-tRNA + 5 EF-Tu.GTP.serV-tRNA + 12 EF-Tu.GTP.thr1-tRNA + 2 EF-Tu.GTP.thr2-tRNA + 4 EF-Tu.GTP.thr3-tRNA + EF-Tu.GTP.thrU-tRNA + 5 EF-Tu.GTP.trpT-tRNA + 13 EF-Tu.GTP.tyr1-tRNA + 9 EF-Tu.GTP.val1-tRNA + 16 EF-Tu.GTP.val2-tRNA + 4 EF-Tu.GTP.val3-tRNA + 1835 mg2 + rib_ini_b1133_1 -> rib_70_elo1_b1133_1_cplx

2787. tl_elo_b1133_1_rib2
   366 H2O + rib_70_elo1_b1133_1_cplx -> 366 EF-G.GDP + 366 EF-Tu.GDP + 14 ala1_tRNA + 14 ala2_tRNA + 15 arg1_tRNA + 2 argX_tRNA + 9 asn1_tRNA + 26 asp1_tRNA + 7 cysT_tRNA + fmet_tRNA + 14 gln1_tRNA + 4 gln2_tRNA + 31 glu1_tRNA + 32 gly1_tRNA + glyT_tRNA + 2 glyU_tRNA + 732 H+ + 8 hisR_tRNA + 20 ile1_tRNA + 20 leu1_tRNA + 3 leu2_tRNA + 9 leuU_tRNA + leuZ_tRNA + 22 lys1_tRNA + 5 met1_tRNA + 1835 mg2 + 15 phe1_tRNA + 732 Phosphate + 12 pro1_tRNA + pro2_tRNA + proM_tRNA + rib_70_elo2_b1133_1_cplx + 3 ser1_tRNA + 5 ser2_tRNA + 5 serV_tRNA + 12 thr1_tRNA + 2 thr2_tRNA + 4 thr3_tRNA + thrU_tRNA + 5 trpT_tRNA + 13 tyr1_tRNA + 9 val1_tRNA + 15 val2_tRNA + 4 val3_tRNA

2788. tl_elo_b1133_21_rib1
   7707 EF-G.GTP + 294 EF-Tu.GTP.ala1-tRNA + 294 EF-Tu.GTP.ala2-tRNA + 315 EF-Tu.GTP.arg1-tRNA + 42 EF-Tu.GTP.argX-tRNA + 189 EF-Tu.GTP.asn1-tRNA + 546 EF-Tu.GTP.asp1-tRNA + 147 EF-Tu.GTP.cysT-tRNA + 294 EF-Tu.GTP.gln1-tRNA + 84 EF-Tu.GTP.gln2-tRNA + 651 EF-Tu.GTP.glu1-tRNA + 672 EF-Tu.GTP.gly1-tRNA + 21 EF-Tu.GTP.glyT-tRNA + 42 EF-Tu.GTP.glyU-tRNA + 168 EF-Tu.GTP.hisR-tRNA + 420 EF-Tu.GTP.ile1-tRNA + 420 EF-Tu.GTP.leu1-tRNA + 63 EF-Tu.GTP.leu2-tRNA + 189 EF-Tu.GTP.leuU-tRNA + 21 EF-Tu.GTP.leuZ-tRNA + 462 EF-Tu.GTP.lys1-tRNA + 105 EF-Tu.GTP.met1-tRNA + 315 EF-Tu.GTP.phe1-tRNA + 252 EF-Tu.GTP.pro1-tRNA + 21 EF-Tu.GTP.pro2-tRNA + 21 EF-Tu.GTP.proM-tRNA + 63 EF-Tu.GTP.ser1-tRNA + 105 EF-Tu.GTP.ser2-tRNA + 105 EF-Tu.GTP.serV-tRNA + 252 EF-Tu.GTP.thr1-tRNA + 42 EF-Tu.GTP.thr2-tRNA + 84 EF-Tu.GTP.thr3-tRNA + 21 EF-Tu.GTP.thrU-tRNA + 105 EF-Tu.GTP.trpT-tRNA + 273 EF-Tu.GTP.tyr1-tRNA + 189 EF-Tu.GTP.val1-tRNA + 336 EF-Tu.GTP.val2-tRNA + 84 EF-Tu.GTP.val3-tRNA + 38535 mg2 + rib_ini_b1133_21 -> rib_70_elo1_b1133_21_cplx

2789. tl_elo_b1133_21_rib2
   7686 H2O + rib_70_elo1_b1133_21_cplx -> 7686 EF-G.GDP + 7686 EF-Tu.GDP + 294 ala1_tRNA + 294 ala2_tRNA + 315 arg1_tRNA + 42 argX_tRNA + 189 asn1_tRNA + 546 asp1_tRNA + 147 cysT_tRNA + 21 fmet_tRNA + 294 gln1_tRNA + 84 gln2_tRNA + 651 glu1_tRNA + 672 gly1_tRNA + 21 glyT_tRNA + 42 glyU_tRNA + 15372 H+ + 168 hisR_tRNA + 420 ile1_tRNA + 420 leu1_tRNA + 63 leu2_tRNA + 189 leuU_tRNA + 21 leuZ_tRNA + 462 lys1_tRNA + 105 met1_tRNA + 38535 mg2 + 315 phe1_tRNA + 15372 Phosphate + 252 pro1_tRNA + 21 pro2_tRNA + 21 proM_tRNA + rib_70_elo2_b1133_21_cplx + 63 ser1_tRNA + 105 ser2_tRNA + 105 serV_tRNA + 252 thr1_tRNA + 42 thr2_tRNA + 84 thr3_tRNA + 21 thrU_tRNA + 105 trpT_tRNA + 273 tyr1_tRNA + 189 val1_tRNA + 315 val2_tRNA + 84 val3_tRNA

2790. tl_elo_b1134_1_rib1
   152 EF-G.GTP + 7 EF-Tu.GTP.ala1-tRNA + 7 EF-Tu.GTP.ala2-tRNA + 7 EF-Tu.GTP.arg1-tRNA + 4 EF-Tu.GTP.asn1-tRNA + 6 EF-Tu.GTP.asp1-tRNA + 5 EF-Tu.GTP.cysT-tRNA + 4 EF-Tu.GTP.gln1-tRNA + 5 EF-Tu.GTP.gln2-tRNA + 15 EF-Tu.GTP.glu1-tRNA + 5 EF-Tu.GTP.gly1-tRNA + 2 EF-Tu.GTP.glyU-tRNA + 6 EF-Tu.GTP.hisR-tRNA + 10 EF-Tu.GTP.ile1-tRNA + EF-Tu.GTP.ile2-tRNA + 4 EF-Tu.GTP.leu1-tRNA + EF-Tu.GTP.leu2-tRNA + 3 EF-Tu.GTP.leuU-tRNA + 4 EF-Tu.GTP.leuZ-tRNA + 5 EF-Tu.GTP.lys1-tRNA + 2 EF-Tu.GTP.met1-tRNA + 8 EF-Tu.GTP.phe1-tRNA + 6 EF-Tu.GTP.pro1-tRNA + 3 EF-Tu.GTP.pro2-tRNA + EF-Tu.GTP.proM-tRNA + EF-Tu.GTP.ser3-tRNA + EF-Tu.GTP.serT-tRNA + 5 EF-Tu.GTP.serV-tRNA + 4 EF-Tu.GTP.thr1-tRNA + 2 EF-Tu.GTP.thr3-tRNA + EF-Tu.GTP.thrU-tRNA + 5 EF-Tu.GTP.trpT-tRNA + 2 EF-Tu.GTP.tyr1-tRNA + 4 EF-Tu.GTP.val1-tRNA + 3 EF-Tu.GTP.val2-tRNA + 3 EF-Tu.GTP.val3-tRNA + 760 mg2 + rib_ini_b1134_1 -> rib_70_elo1_b1134_1_cplx

2791. tl_elo_b1134_1_rib2
   151 H2O + rib_70_elo1_b1134_1_cplx -> 151 EF-G.GDP + 151 EF-Tu.GDP + 7 ala1_tRNA + 7 ala2_tRNA + 7 arg1_tRNA + 4 asn1_tRNA + 6 asp1_tRNA + 5 cysT_tRNA + fmet_tRNA + 4 gln1_tRNA + 5 gln2_tRNA + 15 glu1_tRNA + 5 gly1_tRNA + 2 glyU_tRNA + 302 H+ + 6 hisR_tRNA + 9 ile1_tRNA + ile2_tRNA + 4 leu1_tRNA + leu2_tRNA + 3 leuU_tRNA + 4 leuZ_tRNA + 5 lys1_tRNA + 2 met1_tRNA + 760 mg2 + 8 phe1_tRNA + 302 Phosphate + 6 pro1_tRNA + 3 pro2_tRNA + proM_tRNA + rib_70_elo2_b1134_1_cplx + ser3_tRNA + serT_tRNA + 5 serV_tRNA + 4 thr1_tRNA + 2 thr3_tRNA + thrU_tRNA + 5 trpT_tRNA + 2 tyr1_tRNA + 4 val1_tRNA + 3 val2_tRNA + 3 val3_tRNA

2792. tl_elo_b1134_4_rib1
   608 EF-G.GTP + 28 EF-Tu.GTP.ala1-tRNA + 28 EF-Tu.GTP.ala2-tRNA + 28 EF-Tu.GTP.arg1-tRNA + 16 EF-Tu.GTP.asn1-tRNA + 24 EF-Tu.GTP.asp1-tRNA + 20 EF-Tu.GTP.cysT-tRNA + 16 EF-Tu.GTP.gln1-tRNA + 20 EF-Tu.GTP.gln2-tRNA + 60 EF-Tu.GTP.glu1-tRNA + 20 EF-Tu.GTP.gly1-tRNA + 8 EF-Tu.GTP.glyU-tRNA + 24 EF-Tu.GTP.hisR-tRNA + 40 EF-Tu.GTP.ile1-tRNA + 4 EF-Tu.GTP.ile2-tRNA + 16 EF-Tu.GTP.leu1-tRNA + 4 EF-Tu.GTP.leu2-tRNA + 12 EF-Tu.GTP.leuU-tRNA + 16 EF-Tu.GTP.leuZ-tRNA + 20 EF-Tu.GTP.lys1-tRNA + 8 EF-Tu.GTP.met1-tRNA + 32 EF-Tu.GTP.phe1-tRNA + 24 EF-Tu.GTP.pro1-tRNA + 12 EF-Tu.GTP.pro2-tRNA + 4 EF-Tu.GTP.proM-tRNA + 4 EF-Tu.GTP.ser3-tRNA + 4 EF-Tu.GTP.serT-tRNA + 20 EF-Tu.GTP.serV-tRNA + 16 EF-Tu.GTP.thr1-tRNA + 8 EF-Tu.GTP.thr3-tRNA + 4 EF-Tu.GTP.thrU-tRNA + 20 EF-Tu.GTP.trpT-tRNA + 8 EF-Tu.GTP.tyr1-tRNA + 16 EF-Tu.GTP.val1-tRNA + 12 EF-Tu.GTP.val2-tRNA + 12 EF-Tu.GTP.val3-tRNA + 3040 mg2 + rib_ini_b1134_4 -> rib_70_elo1_b1134_4_cplx

2793. tl_elo_b1134_4_rib2
   604 H2O + rib_70_elo1_b1134_4_cplx -> 604 EF-G.GDP + 604 EF-Tu.GDP + 28 ala1_tRNA + 28 ala2_tRNA + 28 arg1_tRNA + 16 asn1_tRNA + 24 asp1_tRNA + 20 cysT_tRNA + 4 fmet_tRNA + 16 gln1_tRNA + 20 gln2_tRNA + 60 glu1_tRNA + 20 gly1_tRNA + 8 glyU_tRNA + 1208 H+ + 24 hisR_tRNA + 36 ile1_tRNA + 4 ile2_tRNA + 16 leu1_tRNA + 4 leu2_tRNA + 12 leuU_tRNA + 16 leuZ_tRNA + 20 lys1_tRNA + 8 met1_tRNA + 3040 mg2 + 32 phe1_tRNA + 1208 Phosphate + 24 pro1_tRNA + 12 pro2_tRNA + 4 proM_tRNA + rib_70_elo2_b1134_4_cplx + 4 ser3_tRNA + 4 serT_tRNA + 20 serV_tRNA + 16 thr1_tRNA + 8 thr3_tRNA + 4 thrU_tRNA + 20 trpT_tRNA + 8 tyr1_tRNA + 16 val1_tRNA + 12 val2_tRNA + 12 val3_tRNA